Sphingolipid metabolism in Homo sapiens (part 2 of 2)
Subsystem of ecModel (SysBioChalmers/EnzymeConstrained_humanModels), a genome-scale metabolic model of Homo sapiens. It holds 217 reactions and 102 genes.

126. (No1) (HMR_8201No1)
   alpha-GalNAc-globoside [lysosome] + H+ [lysosome] + UDP [lysosome] + 1.7042e-05 prot_P17050 [extracellular] → globoside [lysosome] + UDP-N-acetyl-D-galactosamine [lysosome]
   Genes: NAGA

127. (No1) (HMR_8206No1)
   D-galactosyl-N-acylsphingosine [Golgi apparatus] + PAPS [Golgi apparatus] + 0.0002572 prot_Q99999 [extracellular] → H+ [Golgi apparatus] + PAP [Golgi apparatus] + sulfatide galactocerebroside [Golgi apparatus]
   Genes: GAL3ST1

128. (No1) (HMR_8209No1)
   H2O [lysosome] + sulfatide galactocerebroside [lysosome] + 1.6534e-05 prot_P15289 [extracellular] → D-galactosyl-N-acylsphingosine [lysosome] + H+ [lysosome] + sulfate [lysosome]
   Genes: ARSA

129. (No1) (HMR_8210No1)
   D-galactosyl-N-acylsphingosine [lysosome] + H2O [lysosome] + 0.00018275 prot_P54803 [extracellular] → ceramide pool [lysosome] + galactose [lysosome]
   Genes: GALC

130. (No1) (HMR_8211No1)
   ceramide pool [lysosome] + H+ [lysosome] + H2O [lysosome] + 3.0466e-05 prot_Q13510 [extracellular] → fatty acid-LD-TG1 pool [lysosome] + sphingosine [lysosome]
   Genes: ASAH1

131. N-Acylsphingosine Amidohydrolase (No1) (ASAH1No1)
   ceramide pool [lysosome] + H2O [lysosome] + 3.0466e-05 prot_Q13510 [extracellular] → sphingosine [lysosome] + R Total [lysosome]
   Genes: ASAH1

132. (No1) (HMR_8217No1)
   digalactosylceramide [lysosome] + H2O [lysosome] + 2.7778e-11 prot_P06280 [extracellular] → D-galactosyl-N-acylsphingosine [lysosome] + galactose [lysosome]
   Genes: GLA

133. (No1) (HMR_8233No1)
   H2O [endoplasmic reticulum] + sphinganine-1-phosphate [endoplasmic reticulum] + 2.8607e-07 prot_Q9BX95 [extracellular] → Pi [endoplasmic reticulum] + sphinganine [endoplasmic reticulum]
   Genes: SGPP1

134. (No1) (HMR_8235No1)
   H2O [endoplasmic reticulum] + sphingosine-1-phosphate [endoplasmic reticulum] + 2.8607e-07 prot_Q9BX95 [extracellular] → Pi [endoplasmic reticulum] + sphingosine [endoplasmic reticulum]
   Genes: SGPP1

135. (No1) (HMR_8238No1)
   H2O [endoplasmic reticulum] + sphingosine-1-phosphate [endoplasmic reticulum] + 4.6529e-06 prot_O95470 [extracellular] → ethanolamine-phosphate [endoplasmic reticulum] + H+ [endoplasmic reticulum] + palmitate [endoplasmic reticulum]
   Genes: SGPL1

136. (No1) (HMR_8248No1)
   ceramide pool [endoplasmic reticulum] + UDP-glucose [endoplasmic reticulum] + 0.10322 prot_Q16739 [extracellular] → glucosylceramide pool [endoplasmic reticulum] + H+ [endoplasmic reticulum] + UDP [endoplasmic reticulum]
   Genes: UGCG

137. (arm) (arm_HMR_0765)
   glucosylceramide pool + UDP-galactose → pmet_HMR_0765  (endoplasmic reticulum)
   Genes: GLT8D1 or B4GALT7 or PIGV or PIGB or POMGNT1 or B4GALT1 or UGGT2 or GALNT7 or B4GALT2 or B4GALT6 or PIGZ or GLT8D2 or B4GALT4 or STT3A or UGGT1 or B4GALNT3 or PIGM or OGT or GBGT1 or B3GNT7 or B4GALT5 or B4GALT3 or B3GALNT2 or POGLUT1 or STT3B or B4GALNT2 or MGAT5B or B3GNT2 or POFUT3 or QTGAL or B3GNT5 or B4GALNT4 or B3GLCT or FUT4 or POFUT4 or B3GNT9

138. (No1) (HMR_0765No1)
   pmet_HMR_0765 [endoplasmic reticulum] + 5.4616e-08 prot_Q68CQ7 [extracellular] → H+ [endoplasmic reticulum] + LacCer pool [endoplasmic reticulum] + UDP [endoplasmic reticulum]
   Genes: GLT8D1

139. (No2) (HMR_0765No2)
   pmet_HMR_0765 [endoplasmic reticulum] + 5.4616e-08 prot_Q9UBV7 [extracellular] → H+ [endoplasmic reticulum] + LacCer pool [endoplasmic reticulum] + UDP [endoplasmic reticulum]
   Genes: B4GALT7

140. (No3) (HMR_0765No3)
   pmet_HMR_0765 [endoplasmic reticulum] + 5.4616e-08 prot_Q9NUD9 [extracellular] → H+ [endoplasmic reticulum] + LacCer pool [endoplasmic reticulum] + UDP [endoplasmic reticulum]
   Genes: PIGV

141. (No4) (HMR_0765No4)
   pmet_HMR_0765 [endoplasmic reticulum] + 5.4616e-08 prot_Q92521 [extracellular] → H+ [endoplasmic reticulum] + LacCer pool [endoplasmic reticulum] + UDP [endoplasmic reticulum]
   Genes: PIGB

142. (No5) (HMR_0765No5)
   pmet_HMR_0765 [endoplasmic reticulum] + 5.4616e-08 prot_Q8WZA1 [extracellular] → H+ [endoplasmic reticulum] + LacCer pool [endoplasmic reticulum] + UDP [endoplasmic reticulum]
   Genes: POMGNT1

143. (No6) (HMR_0765No6)
   5.4616e-08 prot_P15291 [extracellular] + pmet_HMR_0765 [endoplasmic reticulum] → H+ [endoplasmic reticulum] + LacCer pool [endoplasmic reticulum] + UDP [endoplasmic reticulum]
   Genes: B4GALT1

144. (No7) (HMR_0765No7)
   pmet_HMR_0765 [endoplasmic reticulum] + 5.4616e-08 prot_Q9NYU1 [extracellular] → H+ [endoplasmic reticulum] + LacCer pool [endoplasmic reticulum] + UDP [endoplasmic reticulum]
   Genes: UGGT2

145. (No8) (HMR_0765No8)
   5.4616e-08 prot_Q86SF2 [extracellular] + pmet_HMR_0765 [endoplasmic reticulum] → H+ [endoplasmic reticulum] + LacCer pool [endoplasmic reticulum] + UDP [endoplasmic reticulum]
   Genes: GALNT7

146. (No9) (HMR_0765No9)
   5.4616e-08 prot_O60909 [extracellular] + pmet_HMR_0765 [endoplasmic reticulum] → H+ [endoplasmic reticulum] + LacCer pool [endoplasmic reticulum] + UDP [endoplasmic reticulum]
   Genes: B4GALT2

147. (No10) (HMR_0765No10)
   pmet_HMR_0765 [endoplasmic reticulum] + 5.4616e-08 prot_Q9UBX8 [extracellular] → H+ [endoplasmic reticulum] + LacCer pool [endoplasmic reticulum] + UDP [endoplasmic reticulum]
   Genes: B4GALT6

148. (No11) (HMR_0765No11)
   pmet_HMR_0765 [endoplasmic reticulum] + 5.4616e-08 prot_Q86VD9 [extracellular] → H+ [endoplasmic reticulum] + LacCer pool [endoplasmic reticulum] + UDP [endoplasmic reticulum]
   Genes: PIGZ

149. (No12) (HMR_0765No12)
   pmet_HMR_0765 [endoplasmic reticulum] + 5.4616e-08 prot_Q9H1C3 [extracellular] → H+ [endoplasmic reticulum] + LacCer pool [endoplasmic reticulum] + UDP [endoplasmic reticulum]
   Genes: GLT8D2

150. (No13) (HMR_0765No13)
   pmet_HMR_0765 [endoplasmic reticulum] + 7.716e-05 prot_O60513 [extracellular] → H+ [endoplasmic reticulum] + LacCer pool [endoplasmic reticulum] + UDP [endoplasmic reticulum]
   Genes: B4GALT4

151. (No14) (HMR_0765No14)
   0.024172 prot_P46977 [extracellular] + pmet_HMR_0765 [endoplasmic reticulum] → H+ [endoplasmic reticulum] + LacCer pool [endoplasmic reticulum] + UDP [endoplasmic reticulum]
   Genes: STT3A

152. (No15) (HMR_0765No15)
   pmet_HMR_0765 [endoplasmic reticulum] + 5.4616e-08 prot_Q9NYU2 [extracellular] → H+ [endoplasmic reticulum] + LacCer pool [endoplasmic reticulum] + UDP [endoplasmic reticulum]
   Genes: UGGT1

153. (No16) (HMR_0765No16)
   pmet_HMR_0765 [endoplasmic reticulum] + 5.4616e-08 prot_Q6L9W6 [extracellular] → H+ [endoplasmic reticulum] + LacCer pool [endoplasmic reticulum] + UDP [endoplasmic reticulum]
   Genes: B4GALNT3

154. (No17) (HMR_0765No17)
   pmet_HMR_0765 [endoplasmic reticulum] + 5.4616e-08 prot_Q9H3S5 [extracellular] → H+ [endoplasmic reticulum] + LacCer pool [endoplasmic reticulum] + UDP [endoplasmic reticulum]
   Genes: PIGM

155. (No18) (HMR_0765No18)
   pmet_HMR_0765 [endoplasmic reticulum] + 0.00011201 prot_O15294 [extracellular] → H+ [endoplasmic reticulum] + LacCer pool [endoplasmic reticulum] + UDP [endoplasmic reticulum]
   Genes: OGT

156. (No19) (HMR_0765No19)
   pmet_HMR_0765 [endoplasmic reticulum] + 5.4616e-08 prot_Q8N5D6 [extracellular] → H+ [endoplasmic reticulum] + LacCer pool [endoplasmic reticulum] + UDP [endoplasmic reticulum]
   Genes: GBGT1

157. (No20) (HMR_0765No20)
   pmet_HMR_0765 [endoplasmic reticulum] + 5.4616e-08 prot_Q8NFL0 [extracellular] → H+ [endoplasmic reticulum] + LacCer pool [endoplasmic reticulum] + UDP [endoplasmic reticulum]
   Genes: B3GNT7

158. (No21) (HMR_0765No21)
   5.4616e-08 prot_O43286 [extracellular] + pmet_HMR_0765 [endoplasmic reticulum] → H+ [endoplasmic reticulum] + LacCer pool [endoplasmic reticulum] + UDP [endoplasmic reticulum]
   Genes: B4GALT5

159. (No22) (HMR_0765No22)
   5.4616e-08 prot_O60512 [extracellular] + pmet_HMR_0765 [endoplasmic reticulum] → H+ [endoplasmic reticulum] + LacCer pool [endoplasmic reticulum] + UDP [endoplasmic reticulum]
   Genes: B4GALT3

160. (No23) (HMR_0765No23)
   pmet_HMR_0765 [endoplasmic reticulum] + 5.4616e-08 prot_Q8NCR0 [extracellular] → H+ [endoplasmic reticulum] + LacCer pool [endoplasmic reticulum] + UDP [endoplasmic reticulum]
   Genes: B3GALNT2

161. (No24) (HMR_0765No24)
   pmet_HMR_0765 [endoplasmic reticulum] + 0.0076523 prot_Q8NBL1 [extracellular] → H+ [endoplasmic reticulum] + LacCer pool [endoplasmic reticulum] + UDP [endoplasmic reticulum]
   Genes: POGLUT1

162. (No25) (HMR_0765No25)
   0.024172 prot_Q8TCJ2 [extracellular] + pmet_HMR_0765 [endoplasmic reticulum] → H+ [endoplasmic reticulum] + LacCer pool [endoplasmic reticulum] + UDP [endoplasmic reticulum]
   Genes: STT3B

163. (No26) (HMR_0765No26)
   pmet_HMR_0765 [endoplasmic reticulum] + 5.4616e-08 prot_Q8NHY0 [extracellular] → H+ [endoplasmic reticulum] + LacCer pool [endoplasmic reticulum] + UDP [endoplasmic reticulum]
   Genes: B4GALNT2

164. (No27) (HMR_0765No27)
   pmet_HMR_0765 [endoplasmic reticulum] + 1.3774e-06 prot_Q3V5L5 [extracellular] → H+ [endoplasmic reticulum] + LacCer pool [endoplasmic reticulum] + UDP [endoplasmic reticulum]
   Genes: MGAT5B

165. (No28) (HMR_0765No28)
   pmet_HMR_0765 [endoplasmic reticulum] + 0.0015694 prot_Q9NY97 [extracellular] → H+ [endoplasmic reticulum] + LacCer pool [endoplasmic reticulum] + UDP [endoplasmic reticulum]
   Genes: B3GNT2

166. (No29) (HMR_0765No29)
   pmet_HMR_0765 [endoplasmic reticulum] + 5.4616e-08 prot_Q6P4F1 [extracellular] → H+ [endoplasmic reticulum] + LacCer pool [endoplasmic reticulum] + UDP [endoplasmic reticulum]
   Genes: POFUT3

167. (No30) (HMR_0765No30)
   pmet_HMR_0765 [endoplasmic reticulum] + 5.4616e-08 prot_Q67FW5 [extracellular] → H+ [endoplasmic reticulum] + LacCer pool [endoplasmic reticulum] + UDP [endoplasmic reticulum]
   Genes: QTGAL

168. (No31) (HMR_0765No31)
   pmet_HMR_0765 [endoplasmic reticulum] + 5.4616e-08 prot_Q9BYG0 [extracellular] → H+ [endoplasmic reticulum] + LacCer pool [endoplasmic reticulum] + UDP [endoplasmic reticulum]
   Genes: B3GNT5

169. (No32) (HMR_0765No32)
   pmet_HMR_0765 [endoplasmic reticulum] + 5.4616e-08 prot_Q76KP1 [extracellular] → H+ [endoplasmic reticulum] + LacCer pool [endoplasmic reticulum] + UDP [endoplasmic reticulum]
   Genes: B4GALNT4

170. (No33) (HMR_0765No33)
   pmet_HMR_0765 [endoplasmic reticulum] + 5.4616e-08 prot_Q6Y288 [extracellular] → H+ [endoplasmic reticulum] + LacCer pool [endoplasmic reticulum] + UDP [endoplasmic reticulum]
   Genes: B3GLCT

171. (No34) (HMR_0765No34)
   pmet_HMR_0765 [endoplasmic reticulum] + 5.4616e-08 prot_P22083 [extracellular] → H+ [endoplasmic reticulum] + LacCer pool [endoplasmic reticulum] + UDP [endoplasmic reticulum]
   Genes: FUT4

172. (No35) (HMR_0765No35)
   pmet_HMR_0765 [endoplasmic reticulum] + 5.4616e-08 prot_Q495W5 [extracellular] → H+ [endoplasmic reticulum] + LacCer pool [endoplasmic reticulum] + UDP [endoplasmic reticulum]
   Genes: POFUT4

173. (No36) (HMR_0765No36)
   pmet_HMR_0765 [endoplasmic reticulum] + 5.4616e-08 prot_Q6UX72 [extracellular] → H+ [endoplasmic reticulum] + LacCer pool [endoplasmic reticulum] + UDP [endoplasmic reticulum]
   Genes: B3GNT9

174. Beta-1, 4 N-Acetylgalactosaminyltransferase (No1) (GALGT1No1)
   UDP-N-acetyl-D-galactosamine [Golgi apparatus] + Galactosyl Glucosyl Ceramide [Golgi apparatus] + 3.0418e-08 prot_Q00973 [extracellular] → GA2 [Golgi apparatus] + H+ [Golgi apparatus] + UDP [Golgi apparatus]
   Genes: B4GALNT1

175. Alkaline Ceramidase 1 (Acer1) Or Alkaline Ceramidase 3 (Acer3) (No1) (ACER11rNo1)
   ceramide pool [endoplasmic reticulum] + H2O [endoplasmic reticulum] + 1.6614e-07 prot_Q9NUN7 [extracellular] → sphingosine [endoplasmic reticulum] + R Total [endoplasmic reticulum]
   Genes: ACER3

176. Alkaline Ceramidase 2 (Acer2) Or Alkaline Ceramidase 3 (Acer3) (No1) (ACER22gNo1)
   H2O [Golgi apparatus] + dihydroceramide pool [Golgi apparatus] + 1.6614e-07 prot_Q9NUN7 [extracellular] → R Total [Golgi apparatus] + sphinganine [Golgi apparatus]
   Genes: ACER3

177. Beta-Galactosidase, Lysosomal (arm) (arm_BGAL1l)
   H2O + Ganglioside Gm1 → pmet_BGAL1l  (lysosome)
   Genes: CTSA or GALNS or GLB1 or GM2A or PSAP or NEU1

178. Beta-Galactosidase, Lysosomal (No1) (BGAL1lNo1)
   1.5632e-07 prot_P10619 [extracellular] + pmet_BGAL1l [lysosome] → galactose [lysosome] + N-Acetyl-Beta-D-Galactosaminyl-(1->4)-[Alpha-N-Acetylneuraminosyl-(2->3)]-Beta-D-Galactosyl-Beta-D-Glucosyl-(1<->1)-Ceramide Anion [lysosome]
   Genes: CTSA

179. Hexosaminidase A, Lysosomal (No1) (HEXA1lNo1)
   H2O [lysosome] + N-Acetyl-Beta-D-Galactosaminyl-(1->4)-[Alpha-N-Acetylneuraminosyl-(2->3)]-Beta-D-Galactosyl-Beta-D-Glucosyl-(1<->1)-Ceramide Anion [lysosome] + 2.0032e-07 prot_P07686 [extracellular] + 2.0032e-07 prot_P06865 [extracellular] + 2.0032e-07 prot_P17900 [extracellular] → GM3 [lysosome] + N-acetylgalactosamine [lysosome]
   Genes: HEXB and GM2A and HEXA

180. Sialidase, Lysosomal (Neu1) (No1) (NEU11lNo1)
   GM3 [lysosome] + H2O [lysosome] + 1.5632e-07 prot_P16278 [extracellular] + 1.5632e-07 prot_P10619 [extracellular] + 1.5632e-07 prot_Q99519 [extracellular] + 1.5632e-07 prot_P34059 [extracellular] → N-acetylneuraminate [lysosome] + Galactosyl Glucosyl Ceramide [lysosome]
   Genes: CTSA and GALNS and GLB1 and NEU1

181. Beta-Galactosidase, Lysosomal (No2) (BGAL1lNo2)
   5.1824e-05 prot_P34059 [extracellular] + pmet_BGAL1l [lysosome] → galactose [lysosome] + N-Acetyl-Beta-D-Galactosaminyl-(1->4)-[Alpha-N-Acetylneuraminosyl-(2->3)]-Beta-D-Galactosyl-Beta-D-Glucosyl-(1<->1)-Ceramide Anion [lysosome]
   Genes: GALNS

182. Beta-Galactosidase, Lysosomal (No3) (BGAL1lNo3)
   1.9069e-06 prot_P16278 [extracellular] + pmet_BGAL1l [lysosome] → galactose [lysosome] + N-Acetyl-Beta-D-Galactosaminyl-(1->4)-[Alpha-N-Acetylneuraminosyl-(2->3)]-Beta-D-Galactosyl-Beta-D-Glucosyl-(1<->1)-Ceramide Anion [lysosome]
   Genes: GLB1

183. Beta-Galactosidase, Lysosomal (No4) (BGAL1lNo4)
   pmet_BGAL1l [lysosome] + 1.5632e-07 prot_P17900 [extracellular] → galactose [lysosome] + N-Acetyl-Beta-D-Galactosaminyl-(1->4)-[Alpha-N-Acetylneuraminosyl-(2->3)]-Beta-D-Galactosyl-Beta-D-Glucosyl-(1<->1)-Ceramide Anion [lysosome]
   Genes: GM2A

184. Beta-Galactosidase, Lysosomal (No5) (BGAL1lNo5)
   pmet_BGAL1l [lysosome] + 1.5632e-07 prot_P07602 [extracellular] → galactose [lysosome] + N-Acetyl-Beta-D-Galactosaminyl-(1->4)-[Alpha-N-Acetylneuraminosyl-(2->3)]-Beta-D-Galactosyl-Beta-D-Glucosyl-(1<->1)-Ceramide Anion [lysosome]
   Genes: PSAP

185. Beta-Galactosidase, Lysosomal (No6) (BGAL1lNo6)
   1.2077e-05 prot_Q99519 [extracellular] + pmet_BGAL1l [lysosome] → galactose [lysosome] + N-Acetyl-Beta-D-Galactosaminyl-(1->4)-[Alpha-N-Acetylneuraminosyl-(2->3)]-Beta-D-Galactosyl-Beta-D-Glucosyl-(1<->1)-Ceramide Anion [lysosome]
   Genes: NEU1

186. Beta-Galactosidase, Lysosomal (arm) (arm_BGAL2l)
   H2O + GA1 → pmet_BGAL2l  (lysosome)
   Genes: CTSA or GALNS or GLB1 or GM2A or PSAP or NEU1

187. Beta-Galactosidase, Lysosomal (No1) (BGAL2lNo1)
   1.5632e-07 prot_P10619 [extracellular] + pmet_BGAL2l [lysosome] → galactose [lysosome] + GA2 [lysosome]
   Genes: CTSA

188. Hexosaminidase A;Lysosomal Or Hexosaminidase B;Lysosomal (arm) (arm_HEXAHBl)
   H2O + GA2 → pmet_HEXAHBl  (lysosome)
   Genes: (HEXB and GM2A and HEXA) or (HEXB and GM2A)

189. Hexosaminidase A;Lysosomal Or Hexosaminidase B;Lysosomal (No1) (HEXAHBlNo1)
   2.0032e-07 prot_P07686 [extracellular] + 2.0032e-07 prot_P06865 [extracellular] + 2.0032e-07 prot_P17900 [extracellular] + pmet_HEXAHBl [lysosome] → N-acetylgalactosamine [lysosome] + Galactosyl Glucosyl Ceramide [lysosome]
   Genes: HEXB and GM2A and HEXA

190. Hexosaminidase A;Lysosomal Or Hexosaminidase B;Lysosomal (No2) (HEXAHBlNo2)
   2.0032e-07 prot_P07686 [extracellular] + 2.0032e-07 prot_P17900 [extracellular] + pmet_HEXAHBl [lysosome] → N-acetylgalactosamine [lysosome] + Galactosyl Glucosyl Ceramide [lysosome]
   Genes: HEXB and GM2A

191. Beta-Galactosidase, Lysosomal (No2) (BGAL2lNo2)
   5.1824e-05 prot_P34059 [extracellular] + pmet_BGAL2l [lysosome] → galactose [lysosome] + GA2 [lysosome]
   Genes: GALNS

192. Beta-Galactosidase, Lysosomal (No3) (BGAL2lNo3)
   1.9069e-06 prot_P16278 [extracellular] + pmet_BGAL2l [lysosome] → galactose [lysosome] + GA2 [lysosome]
   Genes: GLB1

193. Beta-Galactosidase, Lysosomal (No4) (BGAL2lNo4)
   1.5632e-07 prot_P17900 [extracellular] + pmet_BGAL2l [lysosome] → galactose [lysosome] + GA2 [lysosome]
   Genes: GM2A

194. Beta-Galactosidase, Lysosomal (No5) (BGAL2lNo5)
   1.5632e-07 prot_P07602 [extracellular] + pmet_BGAL2l [lysosome] → galactose [lysosome] + GA2 [lysosome]
   Genes: PSAP

195. Beta-Galactosidase, Lysosomal (No6) (BGAL2lNo6)
   1.2077e-05 prot_Q99519 [extracellular] + pmet_BGAL2l [lysosome] → galactose [lysosome] + GA2 [lysosome]
   Genes: NEU1

196. Beta-Galactosidase, Lysosomal (No1) (BGAL3lNo1)
   H2O [lysosome] + GD1b [lysosome] + 1.9069e-06 prot_P16278 [extracellular] → galactose [lysosome] + GD2 [lysosome]
   Genes: GLB1

197. Hexosaminidase A, Lysosomal (No1) (HEXA2lNo1)
   H2O [lysosome] + GD2 [lysosome] + 2.0032e-07 prot_P07686 [extracellular] + 2.0032e-07 prot_P06865 [extracellular] → N-acetylgalactosamine [lysosome] + GD3 [lysosome]
   Genes: HEXB and HEXA

198. Alpha-Galactosidase, Lysosomal (No1) (GLA2lNo1)
   globotriaosylceramide [lysosome] + H2O [lysosome] + 2.7778e-11 prot_P06280 [extracellular] + 2.7778e-11 prot_P07602 [extracellular] → galactose [lysosome] + Galactosyl Glucosyl Ceramide [lysosome]
   Genes: GLA and PSAP

199. Sialidase, Plasma Membrane (Neu3) (No1) (NEU32eNo1)
   H2O + GD1a + 1.2077e-05 prot_Q9UQ49 → N-acetylneuraminate + Ganglioside Gm1  (extracellular)
   Genes: NEU3

200. Sialidase, Plasma Membrane (Neu3) (No1) (NEU35eNo1)
   H2O + GD3 + 1.2077e-05 prot_Q9UQ49 → N-acetylneuraminate + GM3  (extracellular)
   Genes: NEU3

201. Sialidase, Plasma Membrane (Neu3) (No1) (NEU31eNo1)
   H2O + GM3 + 1.2077e-05 prot_Q9UQ49 → N-acetylneuraminate + Galactosyl Glucosyl Ceramide  (extracellular)
   Genes: NEU3

202. Beta-Galactosidase, Plasma Membrane (No1) (BGAL1eNo1)
   H2O + Galactosyl Glucosyl Ceramide + 1.9069e-06 prot_P16278 → galactose + glucosylceramide pool  (extracellular)
   Genes: GLB1

203. (arm) (arm_HMR_0766)
   galactose + glucosylceramide pool → pmet_HMR_0766  (extracellular)
   Genes: GLB1L or GLB1

204. (No1) (HMR_0766No1)
   pmet_HMR_0766 + 6.2704e-07 prot_Q6UWU2 → H2O + LacCer pool  (extracellular)
   Genes: GLB1L

205. (No2) (HMR_0766No2)
   1.9069e-06 prot_P16278 + pmet_HMR_0766 → H2O + LacCer pool  (extracellular)
   Genes: GLB1

206. Beta-Glucosidase, Plasma Membrane (Gba2) (No1) (GBA2eNo1)
   glucosylceramide pool + H2O + 7.9365e-06 prot_Q9HCG7 → glucose + ceramide pool  (extracellular)
   Genes: GBA2

207. Sphingomyelin Synthase 2 (No1) (SMS21eNo1)
   PC-LD pool + ceramide pool + 0.00017921 prot_Q8NHU3 → 1,2-diacylglycerol-LD-TAG pool + SM pool  (extracellular)
   Genes: SGMS2

208. Sialidase, Plasma Membrane (Neu3) (No1) (NEU36eNo1)
   GQ1b + H2O + 1.2077e-05 prot_Q9UQ49 → N-acetylneuraminate + GT1b  (extracellular)
   Genes: NEU3

209. Sialidase, Plasma Membrane (Neu3) (No1) (NEU34eNo1)
   H2O + GT1b + 1.2077e-05 prot_Q9UQ49 → N-acetylneuraminate + GD1b  (extracellular)
   Genes: NEU3

210. Sialidase, Plasma Membrane (Neu3) (No1) (NEU33eNo1)
   H2O + GD1b + 1.2077e-05 prot_Q9UQ49 → N-acetylneuraminate + Ganglioside Gm1  (extracellular)
   Genes: NEU3

211. Sialidase, Plasma Membrane (Neu3) (No1) (NEU37eNo1)
   H2O + GD2 + 1.2077e-05 prot_Q9UQ49 → N-acetylneuraminate + N-Acetyl-Beta-D-Galactosaminyl-(1->4)-[Alpha-N-Acetylneuraminosyl-(2->3)]-Beta-D-Galactosyl-Beta-D-Glucosyl-(1<->1)-Ceramide Anion  (extracellular)
   Genes: NEU3

212. Hexosaminidase A, Plasma Membrane (No1) (HEXA3eNo1)
   H2O + N-Acetyl-Beta-D-Galactosaminyl-(1->4)-[Alpha-N-Acetylneuraminosyl-(2->3)]-Beta-D-Galactosyl-Beta-D-Glucosyl-(1<->1)-Ceramide Anion + 2.0032e-07 prot_P07686 + 2.0032e-07 prot_P06865 + 2.0032e-07 prot_P17900 → N-acetylgalactosamine + GM3  (extracellular)
   Genes: HEXB and GM2A and HEXA

213. Sialidase, Plasma Membrane (Neu3) (No1) (NEU39eNo1)
   H2O + GM1b + 1.2077e-05 prot_Q9UQ49 → N-acetylneuraminate + GA1  (extracellular)
   Genes: NEU3

214. (arm) (arm_HMR_0735)
   ceramide pool + PC-LD pool → pmet_HMR_0735  (Golgi apparatus)
   Genes: SGMS2 or SGMS1

215. (No1) (HMR_0735No1)
   pmet_HMR_0735 [Golgi apparatus] + 0.00017921 prot_Q8NHU3 [extracellular] → 1,2-diacylglycerol-LD-TAG pool [Golgi apparatus] + SM pool [Golgi apparatus]
   Genes: SGMS2

216. (No1) (HMR_8242No1)
   H2O [Golgi apparatus] + SM pool [Golgi apparatus] + 6.193e-07 prot_Q9NY59 [extracellular] → ceramide pool [Golgi apparatus] + H+ [Golgi apparatus] + phosphocholine [Golgi apparatus]
   Genes: SMPD3

217. (No2) (HMR_0735No2)
   pmet_HMR_0735 [Golgi apparatus] + 0.00017921 prot_Q86VZ5 [extracellular] → 1,2-diacylglycerol-LD-TAG pool [Golgi apparatus] + SM pool [Golgi apparatus]
   Genes: SGMS1